azospira_genomic (mishakula-group/community_sampling): leukotriene biosynthesis
Organism: an organism or community that the file does not name
9 reactions and 1 gene.
The model file names no subsystems; reactions are grouped by the subsystem or pathway that their identifiers have in BiGG, VMH, KEGG or MetaCyc, so a group may be only a fragment of its pathway.

1. glutathione:L-amino-acid 5-glutamyltransferase (oryzae_rxn05952_oryzae_c0_oryzae_c), EC 2.3.2.2
   GSH0 [oryzae_c] + L-Amino acid0 [oryzae_c] + 0.01 oryzae_rxn05952_oryzae_c0_oryzae_c upper bound [fraction_reaction] ⇌ Cys-Gly0 [oryzae_c] + (5-L-Glutamyl)-L-amino acid0 [oryzae_c] + 0.01 oryzae_rxn05952_oryzae_c0_oryzae_c lower bound [fraction_reaction]
   Genes: oryzae_NC_016616_1_417940_419514

2. (5-L-glutamyl)-peptide:taurine 5-glutamyltransferase (oryzae_rxn06025_oryzae_c0_oryzae_c), EC 2.3.2.2
   H+0 [oryzae_c] + Taurine0 [oryzae_c] + (5-L-Glutamyl)-peptide0 [oryzae_c] + 0.01 oryzae_rxn06025_oryzae_c0_oryzae_c upper bound [fraction_reaction] ⇌ 5-Glutamyl-taurine0 [oryzae_c] + Peptide0 [oryzae_c] + 0.01 oryzae_rxn06025_oryzae_c0_oryzae_c lower bound [fraction_reaction]
   Genes: oryzae_NC_016616_1_417940_419514

3. (5-L-glutamyl)-peptide:Se-Methylselenocysteine 5-glutamyltransferase (oryzae_rxn06817_oryzae_c0_oryzae_c), EC 2.3.2.2
   H+0 [oryzae_c] + (5-L-Glutamyl)-peptide0 [oryzae_c] + Se-Methylselenocysteine0 [oryzae_c] + 0.01 oryzae_rxn06817_oryzae_c0_oryzae_c upper bound [fraction_reaction] ⇌ Peptide0 [oryzae_c] + 5-L-Glutamyl-Se-methylselenocysteine0 [oryzae_c] + 0.01 oryzae_rxn06817_oryzae_c0_oryzae_c lower bound [fraction_reaction]
   Genes: oryzae_NC_016616_1_417940_419514

4. (5-Glutamyl)-peptide:amino-acid 5-glutamyltransferase (oryzae_rxn11577_oryzae_c0_oryzae_c), EC 2.3.2.2
   Leukotriene C40 [oryzae_c] + Amino acid0 [oryzae_c] + 0.01 oryzae_rxn11577_oryzae_c0_oryzae_c upper bound [fraction_reaction] ⇌ LTD40 [oryzae_c] + 5-L-Glutamyl amino acid0 [oryzae_c] + 0.01 oryzae_rxn11577_oryzae_c0_oryzae_c lower bound [fraction_reaction]
   Genes: oryzae_NC_016616_1_417940_419514

5. leukotriene-C4 hydrolase (oryzae_rxn02727_oryzae_c0_oryzae_c), EC 2.3.2.2
   H2O0 [oryzae_c] + Leukotriene C40 [oryzae_c] + 0.01 oryzae_rxn02727_oryzae_c0_oryzae_c upper bound [fraction_reaction] ⇌ L-Glutamate0 [oryzae_c] + LTD40 [oryzae_c] + 0.01 oryzae_rxn02727_oryzae_c0_oryzae_c lower bound [fraction_reaction]
   Genes: oryzae_NC_016616_1_417940_419514

6. (5-Glutamyl)-peptide:amino-acid 5-glutamyltransferase (oryzae_r0648_oryzae_c), EC 2.3.2.2
   L-Glutamate0 [oryzae_c] + L-3-Cyanoalanine0 [oryzae_c] + 0.01 oryzae_r0648_oryzae_c upper bound [fraction_reaction] ⇌ H2O0 [oryzae_c] + gamma-Glutamyl-betayanoalanine0 [oryzae_c] + 0.01 oryzae_r0648_oryzae_c lower bound [fraction_reaction]
   Genes: oryzae_NC_016616_1_417940_419514

7. glutathione gamma-glutamylaminopeptidase (oryzae_GGTAe2_oryzae_c), EC 3.4.19.13
   H2O0 [oryzae_c] + GSH0 [oryzae_c] + 0.01 oryzae_GGTAe2_oryzae_c upper bound [fraction_reaction] → L-Glutamate0 [oryzae_c] + Cys-Gly0 [oryzae_c]
   Genes: oryzae_NC_016616_1_417940_419514

8. gamma-glutamyltranspeptidase family protein (oryzae_rxn02792_oryzae_c0_oryzae_c), EC 2.3.2.2
   H+0 [oryzae_c] + L-Glutamate0 [oryzae_c] + L-3-Cyanoalanine0 [oryzae_c] + 0.01 oryzae_rxn02792_oryzae_c0_oryzae_c upper bound [fraction_reaction] → H2O0 [oryzae_c] + CO20 [oryzae_c] + gamma-Glutamyl-3-aminopropiononitrile0 [oryzae_c]
   Genes: oryzae_NC_016616_1_417940_419514

9. gamma-Glutamyl-beta-aminopropiononitrile amidohydrolase (oryzae_rxn14123_oryzae_c0_oryzae_c), EC 2.3.2.2
   L-Glutamate0 [oryzae_c] + 3-Aminopropiononitrile0 [oryzae_c] + 0.01 oryzae_rxn14123_oryzae_c0_oryzae_c upper bound [fraction_reaction] ⇌ H2O0 [oryzae_c] + gamma-Glutamyl-3-aminopropiononitrile0 [oryzae_c] + 0.01 oryzae_rxn14123_oryzae_c0_oryzae_c lower bound [fraction_reaction]
   Genes: oryzae_NC_016616_1_417940_419514